AGORA2 Campylobacter jejuni subsp jejuni CG8421: Cell wall biosynthesis
Organism: Campylobacter jejuni subsp jejuni CG8421
25 reactions and 30 genes.

- CMP + 2 H+ + Plasmenylethanolamine <-> 1-Alkenyl-2-acylglycerol + CDP-ethanolamine(1-) in the cytosol. R07384, encoded by CJ8421_RS02150 or WP_002893823.1.
- Ethanolamine -> Acetaldehyde + Ammonium in the cytosol. Ethanolamine ammonia-lyase (EC 4.3.1.7), encoded by WP_002860158.1 or WP_002854035.1 or CJ8421_RS00115.
- Acetyl-CoA + D-Glucosamine 1-phosphate -> N-Acetyl-D-glucosamine 1-phosphate + CoA + H+ in the cytosol. glucosamine-1-phosphate N-acetyltransferase (EC 2.3.1.157), encoded by 478547.3.1154_5_4.peg or 478547.3.1155_5_4.peg.
- ATP + Ammonium + Undecaprenyl-diphospho-N-acetylmuramoyl-(N-acetylglucosamine)-L-alanyl-D-glutamyl-L-lysyl-D-alanyl-D-alanine -> ADP + H+ + phosphate + Undecaprenyl-diphospho-N-acetylmuramoyl-(N-acetylglucosamine)-L-alanyl-D-glutaminyl-L-lysyl-D-alanyl-D-alanine in the cytosol. glutamine synthetase (uaaAgld) (EC 6.3.1.2), encoded by CJ8421_RS03420.
- Glycerol 3-phosphate + fa6coa,Iso-C16:0 CoA Isohexadecanoyl-CoA <-> 1-hexadecanoyl-sn-glycerol 3-phosphate + CoA in the cytosol. Hexadecanoyl(palmitoyl)-glycerol-3-phosphate O-acyltransferase, encoded by WP_002860289.1 or (CJ8421_RS01755 and CJ8421_RS01600).
- D-Glucosamine 1-phosphate <-> D-Glucosamine 6-phosphate in the cytosol. phosphoglucosamine mutase (EC 5.4.2.10), encoded by 478547.3.783_3.peg or 478547.3.959_3.peg.
- Glycerol 3-phosphate + Stearoyl-CoA (n-C18:0CoA) -> 1-octadecanoyl-sn-glycerol 3-phosphate + CoA in the cytosol. Stearoyl-glycerol-3-phosphate O-acyltransferase, encoded by WP_002860289.1 or (CJ8421_RS01755 and CJ8421_RS01600).
- Glycerol 3-phosphate + Tetradecanoyl-CoA (n-C14:0CoA) <-> 1-tetradecanoyl-sn-glycerol 3-phosphate + CoA in the cytosol. Tetradecanoyl-CoA(myristoyl)-glycerol-3-phosphate O-acyltransferase, encoded by WP_002860289.1 or (CJ8421_RS01600 and CJ8421_RS01755).
- dTDP-4-dehydro-6-deoxy-alpha-D-glucose(2-) -> dTDP-4-dehydro-6-deoxy-L-mannose(2-) in the cytosol. DTDP-4-Dehydrorhamnose 3, 5-Epimerase (EC 5.1.3.13), encoded by CJ8421_RS07095 or WP_002860364.1.
- H+ + NADPH + UDP-N-acetyl-3-O-(1-carboxyvinyl)-D-glucosamine -> NADP+ + UDP-N-acetylmuramate in the cytosol. UDP-N-acetylenolpyruvoylglucosamine reductase (EC 1.1.1.158), encoded by CJ8421_RS08395 or WP_002860118.1.
- L-alanine + ATP + UDP-N-acetylmuramate -> ADP + H+ + phosphate + UDP-N-acetylmuramoyl-L-alanine in the cytosol. UDP-N-acetylmuramoyl-L-alanine synthetase (EC 6.3.2.8), encoded by CJ8421_RS05235.
- ATP + D-Glutamate + UDP-N-acetylmuramoyl-L-alanine -> ADP + H+ + phosphate + UDP-N-acetylmuramoyl-L-alanyl-D-glutamate in the cytosol. UDP-N-acetylmuramoyl-L-alanyl-D-glutamate synthetase (EC 6.3.2.9), encoded by WP_002859877.1 or CJ8421_RS02145.
- ATP + L-lysine + UDP-N-acetylmuramoyl-L-alanyl-D-glutamate <-> ADP + H+ + phosphate + UDP-N-acetylmuramoyl-L-alanyl-alpha-D-glutamyl-L-lysine in the cytosol. UDP-N-acetylmuramoyl-L-alanyl-D-glutamate:L-lysine ligase, encoded by CJ8421_RS06000 or WP_002860439.1.
- meso-2,6-Diaminoheptanedioate + ATP + UDP-N-acetylmuramoyl-L-alanyl-D-glutamate -> ADP + H+ + phosphate + UDP-N-acetylmuramoyl-L-alanyl-D-gamma-glutamyl-meso-2,6-diaminopimelate in the cytosol. UDP-N-acetylmuramoyl-L-alanyl-D-glutamyl-meso-2,6-diaminopimelate synthetase (EC 6.3.2.13), encoded by WP_038400714.1 or CJ8421_RS08125.
- D-Alanyl-D-alanine + ATP + UDP-N-acetylmuramoyl-L-alanyl-D-gamma-glutamyl-meso-2,6-diaminopimelate -> ADP + H+ + phosphate + UDP-N-acetylmuramoyl-L-alanyl-D-glutamyl-meso-2,6-diaminopimeloyl-D-alanyl-D-alanine in the cytosol. UDP-N-acetylmuramoyl-L-alanyl-D-glutamyl-meso-2,6-diaminopimeloyl-D-alanyl-D-alanine synthetase (EC 6.3.2.15), no gene assigned.
- Undecaprenyl phosphate + UDP-N-acetylmuramoyl-L-alanyl-D-glutamyl-meso-2,6-diaminopimeloyl-D-alanyl-D-alanine -> Undecaprenyl-diphospho-N-acetylmuramoyl-L-alanyl-D-glutamyl-meso-2,6-diaminopimeloyl-D-alanyl-D-alanine + UMP in the cytosol. phospho-N-acetylmuramoyl-pentapeptide-transferase (meso-2,6-diaminopimelate) (EC 2.7.8.13), encoded by CJ8421_RS02150 or WP_002893823.1.
- UDP-N-acetyl-alpha-D-glucosamine(2-) + Undecaprenyl-diphospho-N-acetylmuramoyl-L-alanyl-D-glutamyl-meso-2,6-diaminopimeloyl-D-alanyl-D-alanine -> H+ + Undecaprenyl-diphospho-N-acetylmuramoyl-(N-acetylglucosamine)-L-ala-D-glu-meso-2,6-diaminopimeloyl-D-ala-D-ala + UDP in the cytosol. UDP-N-acetylglucosamine-N-acetylmuramyl-(pentapeptide)pyrophosphoryl-undecaprenol N-acetylglucosamine transferase (EC 2.4.1.227), encoded by CJ8421_RS05160 or WP_002860172.1.
- ATP + Ammonium + Undecaprenyl-diphospho-N-acetylmuramoyl-(N-acetylglucosamine)-L-ala-D-glu-meso-2,6-diaminopimeloyl-D-ala-D-ala -> ADP + H+ + phosphate + Undecaprenyl-diphospho-N-acetylmuramoyl-(N-acetylglucosamine)-L-alanyl-D-glutaminyl-meso-2,6-diaminopimeloyl-D-alanyl-D-alanine in the cytosol. glutamine synthetase (uaagmda) (EC 6.3.1.2), encoded by CJ8421_RS03420.
- Peptidoglycan polymer (n-1 subunits) + H+ + Undecaprenyl-diphospho-N-acetylmuramoyl-(N-acetylglucosamine)-L-ala-D-glu-meso-2,6-diaminopimeloyl-D-ala-D-ala -> Peptidoglycan polymer (n subunits) + CO2 + Undecaprenyl diphosphate in the cytosol. Peptidoglycan subunit synthesis, encoded by CJ8421_RS02495.
- H2O + Undecaprenyl diphosphate -> H+ + phosphate + Undecaprenyl phosphate in the cytosol. undecaprenyl-diphosphatase (EC 3.6.1.27), encoded by CJ8421_RS01045.
- UDP-N-acetylmuramoyl-L-alanyl-gamma-D-glutamyl-L-lysyl-D-alanyl-D-alanine + Undecaprenyl phosphate -> Undecaprenyl-diphospho-N-acetylmuramoyl-L-alanyl-gamma-D-glutamyl-L-lysyl-D-alanyl-D-alanine + UMP in the cytosol. phospho-N-acetylmuramoyl-pentapeptide-transferase (gamma-glutamate) (EC 2.7.8.13), encoded by CJ8421_RS02150 or WP_002893823.1.
- Undecaprenyl-diphospho-N-acetylmuramoyl-L-alanyl-gamma-D-glutamyl-L-lysyl-D-alanyl-D-alanine + UDP-N-acetyl-alpha-D-glucosamine(2-) -> H+ + Undecaprenyl-diphospho-N-acetylmuramoyl-(N-acetylglucosamine)-L-alanyl-gamma-D-glutamyl-L-lysyl-D-alanyl-D-alanine + UDP in the cytosol. UDP-N-acetylglucosamine-N-acetylmuramyl-(pentapeptide)pyrophosphoryl-undecaprenol N-acetylglucosamine transferase (EC 2.4.1.227), encoded by CJ8421_RS05160 or WP_002860172.1.
- ATP + Ammonium + Undecaprenyl-diphospho-N-acetylmuramoyl-(N-acetylglucosamine)-L-alanyl-gamma-D-glutamyl-L-lysyl-D-alanyl-D-alanine -> ADP + H+ + phosphate + Undecaprenyl-diphospho-N-acetylmuramoyl-(N-acetylglucosamine)-L-alanyl-D-isoglutaminyl-L-lysyl-D-alanyl-D-alanine in the cytosol. glutamine synthetase (uaaGgla) (EC 6.3.1.2), encoded by CJ8421_RS03420.
- Farnesyl diphosphate + 8 Isopentenyl diphosphate -> 8 Diphosphate + Undecaprenyl diphosphate in the cytosol. Undecaprenyl diphosphate synthase (EC 2.5.1.31), encoded by CJ8421_RS04065.
- 2-Octaprenyl-6-methoxy-1,4-benzoquinone + S-Adenosyl-L-methionine -> 2-Octaprenyl-3-methyl-6-methoxy-1,4-benzoquinone + S-Adenosyl-L-homocysteine + H+ in the cytosol. URFGTT (EC 2.1.1.-), encoded by 478547.3.822_13.peg.